De Novo Triacylglycerol Biosynthesis TG(i-21:0/21:0/21:0) (SMP0041008, PW041912)

Organism: Homo sapiens
Category: Metabolite Pathway / Metabolic

Reactions:
1. NADH + Dihydroxyacetone phosphate + Hydrogen Ion => NAD + Glycerol 3-phosphate; catalyst: Glycerol-3-phosphate dehydrogenase [NAD(+)], cytoplasmic (GPD1)
2. Isoheneicosanoyl-CoA + Glycerol 3-phosphate => Coenzyme A + LPA(i-21:0/0:0); catalyst: Glycerol-3-phosphate acyltransferase 1, mitochondrial (GPAM)
3. Heneicosanoyl-CoA + LPA(i-21:0/0:0) => Coenzyme A + PA(i-21:0/21:0); catalyst: 1-acyl-sn-glycerol-3-phosphate acyltransferase alpha (AGPAT1)
4. PA(i-21:0/21:0) + Water => DG(i-21:0/21:0/0:0) + Phosphate; catalyst: Phosphatidate phosphatase LPIN1 (LPIN1)
5. Heneicosanoyl-CoA + DG(i-21:0/21:0/0:0) => Coenzyme A + TG(i-21:0/21:0/21:0); catalyst: Diacylglycerol O-acyltransferase 1 (DGAT1)

Linked pathways:
Glycolysis via Dihydroxyacetone phosphate

Proteins:
Glycerol-3-phosphate acyltransferase 1, mitochondrial (GPAM, Q9HCL2); Glycerol-3-phosphate dehydrogenase [NAD(+)], cytoplasmic (GPD1, P21695); 1-acyl-sn-glycerol-3-phosphate acyltransferase alpha (AGPAT1, Q99943); Diacylglycerol O-acyltransferase 1 (DGAT1, O75907); Phosphatidate phosphatase LPIN1 (LPIN1, Q14693)

Metabolites:
Coenzyme A; DG(i-21:0/21:0/0:0); Dihydroxyacetone phosphate; Glycerol 3-phosphate; Heneicosanoyl-CoA; Hydrogen Ion; Isoheneicosanoyl-CoA; LPA(i-21:0/0:0); NAD; NADH; PA(i-21:0/21:0); Phosphate; TG(i-21:0/21:0/21:0); Water

Description:
A triglyceride (TG, triacylglycerol, TAG, or triacylglyceride) is an ester derived from glycerol and three fatty acids. Triglycerides are the main constituents of body fat in humans and other animals, as well as vegetable fat. They are also present in the blood to enable the bidirectional transference of adipose fat and blood glucose from the liver, and are a major component of human skin oils. (Wikipedia) De novo biosynthesis of triglycerides is also known as the phosphatidic acid pathway, and it is mainly associated with the liver and adipose tissue. All membrane-localized enzymes are coloured dark green in the image. First, dihydroxyacetone phosphate (or glycerone phosphate) from glycolysis is used by the cytosolic enzyme glycerol-3-phosphate dehydrogenase [NAD(+)] to synthesize sn-glycerol 3-phosphate. Second, the mitochondrial outer membrane enzyme glycerol-3-phosphate acyltransferase esterifies an acyl-group to the sn-1 position of sn-glycerol 3-phosphate to form 1-acyl-sn-glycerol 3-phosphate (lysophosphatidic acid or LPA). The next three steps are localized to the endoplasmic reticulum membrane. The enzyme 1-acyl-sn-glycerol-3-phosphate acyltransferase converts LPA into phosphatidic acid (1,2-diacyl-sn-glycerol 3-phosphate) by esterifying an acyl-group to the sn-2 position of the glycerol backbone. Next, magnesium-dependent phosphatidate phosphatase catalyzes the conversion of phosphatidic acid into diacylglycerol. Last, the enzyme diacylglycerol O-acyltransferase synthesizes triacylglycerol from diacylglycerol and a fatty acyl-CoA.

References:
PMID 18238778, PMID 21873652, PMID 16214399, PMID 8944226, PMID 24549054, PMID 7772607, PMID 14702039, PMID 17974005